A KEGG organism pathway
Organism: vog
Projected from a reference pathway through KEGG orthologs, so not all of it need apply to this organism.
Only part of this genome's gene assignments is listed here.

## Reactions
  Retinol <=> Retinal. Retinol + NAD+ <=> Retinal + NADH + H+ (R02124, EC 1.1.1.1). Catalysed by S-(hydroxymethyl)glutathione dehydrogenase / alcohol dehydrogenase: LCH97_11500.

The pathway described above: Retinol metabolism - vog
KEGG pathway vog00830
Class: Metabolism > Metabolism of cofactors and vitamins
